Generated by homology with MetaCyc database (JunGeng/Microbiota-D3): L-proline biosynthesis III
Organism: Ruminococcus sp.
3 reactions and 3 genes.

- ATP + L-glutamate -> ADP + gamma-L-glutamyl 5-phosphate in the system. glutamate 5-kinase;gamma-glutamyl kinase (EC 2.7.2.11), encoded by YP_007782629.1.
- gamma-L-glutamyl 5-phosphate + NADPH + H+ -> L-glutamate-5-semialdehyde + NADP+ + phosphate in the system. glutamate-5-semialdehyde dehydrogenase;gamma-glutamyl phosphate reductase (EC 1.2.1.41), encoded by YP_007782631.1.
- (S)-1-pyrroline-5-carboxylate + NADH-P-OR-NOP + 2 H+ -> NAD(P)+ + L-proline in the system. pyrroline-5-carboxylate reductase;PCA reductase (EC 1.5.1.2), encoded by YP_007785211.1.

Genes: YP_007782631.1, YP_007782629.1, YP_007785211.1